Degradation of aromatic compounds - Bordetella parapertussis 12822
KEGG pathway bpa01220
Organism: Bordetella parapertussis 12822 (Prokaryotes > Bacteria > Betaproteobacteria > Bordetella)
Genes are placed on KEGG's reference pathway by orthology. The organism may not use every step.
Class: Pathway map

[Catechol ortho-cleavage, catechol => 3-oxoadipate (module M00568, partly present)]
1. Catechol => cis,cis-Muconate. Reaction R00817. No gene is listed for this step.
2. cis,cis-Muconate => (S)-5-Oxo-2,5-dihydrofuran-2-acetate. Reaction R06989. No gene is listed for this step.
3. (S)-5-Oxo-2,5-dihydrofuran-2-acetate <=> 2-Oxo-2,3-dihydrofuran-5-acetate (R06990, EC 5.3.3.4). Catalysed by muconolactone D-isomerase: catC2 (BPP0410).
4. 2-Oxo-2,3-dihydrofuran-5-acetate => 3-Oxoadipate. 2-Oxo-2,3-dihydrofuran-5-acetate + H2O <=> 3-Oxoadipate (R02991, EC 3.1.1.24). Catalysed by 3-oxoadipate enol-lactonase: catD2 (BPP0408), BPP0564.

[Further reactions]
2-Hydroxymuconate <=> gamma-Oxalocrotonate (R03966, EC 5.3.2.6). Catalysed by 4-oxalocrotonate tautomerase: BPP0251.
2-Hydroxymuconate semialdehyde => 2-Hydroxy-2,4-pentadienoate. 2-Hydroxy-2,4-pentadienoate + Formate <=> 2-Hydroxymuconate semialdehyde + H2O (R02604, EC 3.7.1.9). Catalysed by 2-hydroxymuconate-semialdehyde hydrolase: BPP3695.
2-Hydroxy-5-methyl-cis,cis-muconate <=> 2-Oxo-5-methyl-cis-muconate (R05389, EC 5.3.2.6). Catalysed by 4-oxalocrotonate tautomerase: BPP0251.
2-Hydroxy-5-methyl-cis,cis-muconic semialdehyde => 2-Hydroxy-cis-hex-2,4-dienoate. 2-Hydroxy-5-methyl-cis,cis-muconic semialdehyde + H2O <=> Formate + 2-Hydroxy-cis-hex-2,4-dienoate (R05865, EC 3.7.1.9). Catalysed by 2-hydroxymuconate-semialdehyde hydrolase: BPP3695.
trans-Cinnamate => cis-3-(3-Carboxyethenyl)-3,5-cyclohexadiene-1,2-diol. trans-Cinnamate + Oxygen + NADH + H+ <=> cis-3-(3-Carboxyethenyl)-3,5-cyclohexadiene-1,2-diol + NAD+ (R06783, EC 1.14.12.19). Catalysed by 3-phenylpropionate/trans-cinnamate dioxygenase ferredoxin component: BPP0276.
trans-3-Hydroxycinnamate => trans-2,3-Dihydroxycinnamate. trans-3-Hydroxycinnamate + Oxygen + NADH + H+ <=> trans-2,3-Dihydroxycinnamate + H2O + NAD+ (R06787, EC 1.14.13.127). Catalysed by 3-(3-hydroxy-phenyl)propionate hydroxylase: BPP0811.
trans-2,3-Dihydroxycinnamate => 2-Hydroxy-6-ketononatrienedioate. trans-2,3-Dihydroxycinnamate + Oxygen <=> 2-Hydroxy-6-ketononatrienedioate (R06788, EC 1.13.11.16). Catalysed by 2,3-dihydroxyphenylpropionate 1,2-dioxygenase: BPP3697.
Naphthalene => cis-1,2-Dihydronaphthalene-1,2-diol. Naphthalene + Oxygen + NADH + H+ <=> cis-1,2-Dihydronaphthalene-1,2-diol + NAD+ (R02968, EC 1.14.12.12). Catalysed by naphthalene 1,2-dioxygenase ferredoxin component: ndoA (BPP2189).
Toluene => Benzyl alcohol. Benzyl alcohol + 2 Oxidized ferredoxin + H2O <=> Toluene + Oxygen + 2 Reduced ferredoxin + 2 H+ (R02550, EC 1.14.15.26, 1.14.13.-). Catalysed by toluene monooxygenase electron transfer component: BPP0517.
2-Carboxy-2,5-dihydro-5-oxofuran-2-acetate => 2-Oxo-2,3-dihydrofuran-5-acetate. 2-Carboxy-2,5-dihydro-5-oxofuran-2-acetate <=> 2-Oxo-2,3-dihydrofuran-5-acetate + CO2 (R03470, EC 4.1.1.44). Catalysed by 4-carboxymuconolactone decarboxylase: BPP0548, BPP0880, pcaC (BPP3636).
Toluene => 3-Cresol. Toluene + Oxygen + NADPH + H+ <=> 3-Cresol + NADP+ + H2O (R03562, EC 1.14.13.-). Catalysed by toluene monooxygenase electron transfer component: BPP0517.
Toluene => 4-Cresol. Toluene + NADH + H+ + Oxygen <=> 4-Cresol + NAD+ + H2O (R05666, EC 1.14.13.236). Catalysed by toluene monooxygenase electron transfer component: BPP0517.
Phenol => 4-Hydroxybenzoate. 4-Hydroxybenzoate <=> Phenol + CO2 (R01238, EC 4.1.1.61). Catalysed by flavin prenyltransferase: BPP0385.
2-Hydroxy-6-oxoocta-2,4,7-trienoate => Acrylic acid + 2-Hydroxy-2,4-pentadienoate. 2-Hydroxy-6-oxoocta-2,4,7-trienoate + H2O <=> 2-Hydroxy-2,4-pentadienoate + Acrylic acid (R05362, EC 3.7.1.9). Catalysed by 2-hydroxymuconate-semialdehyde hydrolase: BPP3695.
3-(3-Hydroxyphenyl)propanoic acid => 3-(2,3-Dihydroxyphenyl)propanoate. 3-(3-Hydroxyphenyl)propanoic acid + Oxygen + NADH + H+ <=> 3-(2,3-Dihydroxyphenyl)propanoate + H2O + NAD+ (R06786, EC 1.14.13.127). Catalysed by 3-(3-hydroxy-phenyl)propionate hydroxylase: BPP0811.
3-(2,3-Dihydroxyphenyl)propanoate => 2-Hydroxy-6-oxonona-2,4-diene-1,9-dioate. 3-(2,3-Dihydroxyphenyl)propanoate + Oxygen <=> 2-Hydroxy-6-oxonona-2,4-diene-1,9-dioate (R04376, EC 1.13.11.16). Catalysed by 2,3-dihydroxyphenylpropionate 1,2-dioxygenase: BPP3697.
Phenylpropanoate => cis-3-(Carboxy-ethyl)-3,5-cyclo-hexadiene-1,2-diol. Phenylpropanoate + Oxygen + NADH + H+ <=> cis-3-(Carboxy-ethyl)-3,5-cyclo-hexadiene-1,2-diol + NAD+ (R06782, EC 1.14.12.19). Catalysed by 3-phenylpropionate/trans-cinnamate dioxygenase ferredoxin component: BPP0276.
1-Methylnaphthalene => cis-1,2-Dihydroxy-1,2-dihydro-8-methylnaphthalene. 1-Methylnaphthalene + Oxygen + NADH + H+ <=> cis-1,2-Dihydroxy-1,2-dihydro-8-methylnaphthalene + NAD+ (R06909, EC 1.14.12.12). Catalysed by naphthalene 1,2-dioxygenase ferredoxin component: ndoA.
1-Hydroxymethylnaphthalene => 1-Naphthaldehyde. 1-Hydroxymethylnaphthalene + NAD+ <=> 1-Naphthaldehyde + NADH + H+ (R06917, EC 1.1.1.1). Catalysed by S-(hydroxymethyl)glutathione dehydrogenase / alcohol dehydrogenase: adhI (BPP4251).
(2-Naphthyl)methanol => 2-Naphthaldehyde. (2-Naphthyl)methanol + NAD+ <=> 2-Naphthaldehyde + NADH + H+ (R06927, EC 1.1.1.1). Catalysed by S-(hydroxymethyl)glutathione dehydrogenase / alcohol dehydrogenase: adhI.
Nitrobenzene => Catechol. Nitrobenzene + Oxygen + NADH + H+ <=> Catechol + Nitrite + NAD+ (R07706, EC 1.14.12.23). Catalysed by naphthalene 1,2-dioxygenase ferredoxin component: ndoA.
2,4-Dinitrotoluene => 4-Methyl-5-nitrocatechol. 2,4-Dinitrotoluene + NADH + Oxygen + H+ <=> 4-Methyl-5-nitrocatechol + NAD+ + Nitrite (R09233, EC 1.14.12.24). Catalysed by naphthalene 1,2-dioxygenase ferredoxin component: ndoA.
